A KEGG organism pathway
Organism: Streptomyces huasconensis (Prokaryotes > Bacteria > Actinomycetota > Streptomyces) (part 3 of 3)
Genes are placed on KEGG's reference pathway by orthology. The organism may not use every step.

Further reactions
  ATP + Glycerone <=> ADP + Glycerone phosphate (R01011, EC 2.7.1.29). Catalysed by triose/dihydroxyacetone kinase / FAD-AMP lyase (cyclizing): J2N69_04205.
  Links D-Glyceraldehyde and D-Glycerate. D-Glyceraldehyde + NAD+ + H2O <=> D-Glycerate + NADH + H+ (R01752, EC 1.2.1.3). Catalysed by aldehyde dehydrogenase (NAD+): J2N69_02425, J2N69_06780, J2N69_10275, J2N69_20635, J2N69_23115.
  Links Triacylglycerol and 1,2-Diacyl-sn-glycerol. Triacylglycerol + H2O <=> 1,2-Diacyl-sn-glycerol + Fatty acid (R02250, EC 3.1.1.3). Catalysed by triacylglycerol lipase: J2N69_35525.
  CDP-diacylglycerol <=> Phosphatidylserine. CDP-diacylglycerol + L-Serine <=> CMP + Phosphatidylserine (R01800, EC 2.7.8.8). Catalysed by CDP-diacylglycerol---serine O-phosphatidyltransferase: pssA (J2N69_31280).
  Phosphatidylserine <=> Phosphatidylethanolamine. Phosphatidylserine <=> Phosphatidylethanolamine + CO2 (R02055, EC 4.1.1.65). Catalysed by phosphatidylserine decarboxylase: J2N69_31285.
  Phosphatidate <=> CDP-diacylglycerol. CTP + Phosphatidate <=> Diphosphate + CDP-diacylglycerol (R01799, EC 2.7.7.41). Catalysed by phosphatidate cytidylyltransferase: J2N69_26935, J2N69_35915.
  Phosphatidate <=> 1-Acyl-sn-glycerol 3-phosphate. Phosphatidate + CoA <=> 1-Acyl-sn-glycerol 3-phosphate + Acyl-CoA (R02241, EC 2.3.1.51). Catalysed by 1-acyl-sn-glycerol-3-phosphate acyltransferase: J2N69_01850, J2N69_05900, J2N69_07115, J2N69_09140.
  Phosphatidylcholine <=> 1,2-Diacyl-sn-glycerol. Phosphatidylcholine + H2O <=> 1,2-Diacyl-sn-glycerol + Choline phosphate (R01312, EC 3.1.4.3). Catalysed by phospholipase C: J2N69_26210, J2N69_32300.
  1,2-Diacyl-sn-glycerol <=> Phosphatidate. ATP + 1,2-Diacyl-sn-glycerol <=> ADP + Phosphatidate (R02240, EC 2.7.1.107). Catalysed by diacylglycerol kinase (ATP): J2N69_06245.
  Links Triacylglycerol and 1,2-Diacyl-sn-glycerol. Triacylglycerol + CoA <=> 1,2-Diacyl-sn-glycerol + Acyl-CoA (R02251, EC 2.3.1.20). Catalysed by wax synthase / diacylglycerol O-acyltransferase: J2N69_00810, J2N69_00825, J2N69_35760.
  Phosphatidylethanolamine <=> 1,2-Diacyl-sn-glycerol. Phosphatidylethanolamine + H2O <=> 1,2-Diacyl-sn-glycerol + Ethanolamine phosphate (R02052, EC 3.1.4.3). Catalysed by phospholipase C: J2N69_26210, J2N69_32300.
  ADP <=> ATP. ATP + NDP <=> ADP + Nucleoside triphosphate (R00331, EC 2.7.4.6). Catalysed by nucleoside-diphosphate kinase: ndk (J2N69_11865).
  L-Ornithine <=> L-Glutamate 5-semialdehyde. L-Ornithine + 2-Oxoglutarate <=> L-Glutamate 5-semialdehyde + L-Glutamate (R00667, EC 2.6.1.13). Catalysed by ornithine--oxo-acid transaminase: rocD (J2N69_22715), J2N69_32870.
  L-Glutamate 5-semialdehyde <=> L-Glutamyl 5-phosphate. L-Glutamate 5-semialdehyde + Orthophosphate + NADP+ <=> L-Glutamyl 5-phosphate + NADPH + H+ (R03313, EC 1.2.1.41). Catalysed by glutamate-5-semialdehyde dehydrogenase: J2N69_11770.
  N-Acetyl-L-glutamate 5-semialdehyde <=> N-Acetyl-L-glutamate 5-phosphate. N-Acetyl-L-glutamate 5-semialdehyde + Orthophosphate + NADP+ <=> N-Acetyl-L-glutamate 5-phosphate + NADPH + H+ (R03443, EC 1.2.1.38). Catalysed by N-acetyl-gamma-glutamyl-phosphate reductase: argC (J2N69_05955).
  L-Ornithine <=> Putrescine. L-Ornithine <=> Putrescine + CO2 (R00670, EC 4.1.1.17). Catalysed by ornithine decarboxylase: J2N69_03600.
  N-Methylputrescine <=> 1-Methylpyrrolinium. N-Methylputrescine + Oxygen + H+ <=> 1-Methylpyrrolinium + Hydrogen peroxide + Ammonia (R04027, EC 1.4.3.21). Catalysed by primary-amine oxidase: J2N69_29650.
  S-Adenosylmethioninamine + Putrescine <=> Spermidine. S-Adenosylmethioninamine + Putrescine <=> 5'-Methylthioadenosine + Spermidine (R01920, EC 2.5.1.16). Catalysed by spermidine synthase: J2N69_19565.
  sn-Glycerol 3-phosphate <=> Glycerone phosphate. sn-Glycerol 3-phosphate + NAD+ <=> Glycerone phosphate + NADH + H+ (R00842, EC 1.1.1.94). Catalysed by glycerol-3-phosphate dehydrogenase (NAD(P)+): J2N69_26650.
  sn-Glycerol 3-phosphate <=> Glycerone phosphate. sn-Glycerol 3-phosphate + NADP+ <=> Glycerone phosphate + NADPH + H+ (R00844, EC 1.1.1.94). Catalysed by glycerol-3-phosphate dehydrogenase (NAD(P)+): J2N69_26650.
  sn-Glycerol 3-phosphate <=> Glycerone phosphate. sn-Glycerol 3-phosphate + FAD <=> Glycerone phosphate + FADH2 (R00848, EC 1.1.5.3). Catalysed by glycerol-3-phosphate dehydrogenase: J2N69_06425, J2N69_22350, J2N69_33200.
  D-Ribulose 5-phosphate <=> D-Xylulose 5-phosphate (R01529, EC 5.1.3.1). Catalysed by ribulose-phosphate 3-epimerase: rpe (J2N69_05380).
  2-Polyprenyl-6-methoxy-1,4-benzoquinone <=> 2-Polyprenyl-3-methyl-6-methoxy-1,4-benzoquinone. 2-Polyprenyl-6-methoxy-1,4-benzoquinone + S-Adenosyl-L-methionine <=> 2-Polyprenyl-3-methyl-6-methoxy-1,4-benzoquinone + S-Adenosyl-L-homocysteine (R08774). Catalysed by demethylmenaquinone methyltransferase / 2-methoxy-6-polyprenyl-1,4-benzoquinol methylase: J2N69_21560.
  D-Fructose 6-phosphate <=> D-Fructose 1,6-bisphosphate. ATP + D-Fructose 6-phosphate <=> ADP + D-Fructose 1,6-bisphosphate (R00756, EC 2.7.1.11). Catalysed by ATP-dependent phosphofructokinase / diphosphate-dependent phosphofructokinase: J2N69_01830, J2N69_09125, J2N69_25765.
  D-Fructose 1,6-bisphosphate <=> Glycerone phosphate + D-Glyceraldehyde 3-phosphate (R01068, EC 4.1.2.13). Catalysed by fructose-bisphosphate aldolase, class II: J2N69_16675, fbaA (J2N69_19585).
  D-Glyceraldehyde 3-phosphate <=> Glycerone phosphate (R01015, EC 5.3.1.1). Catalysed by triosephosphate isomerase (TIM): tpiA (J2N69_08080).
  D-Glyceraldehyde 3-phosphate <=> 3-Phospho-D-glyceroyl phosphate. D-Glyceraldehyde 3-phosphate + Orthophosphate + NAD+ <=> 3-Phospho-D-glyceroyl phosphate + NADH + H+ (R01061, EC 1.2.1.12). Catalysed by glyceraldehyde 3-phosphate dehydrogenase (phosphorylating): gap (J2N69_08090), J2N69_32650, gap (J2N69_35850).
  D-Glyceraldehyde 3-phosphate + D-Fructose 6-phosphate <=> D-Erythrose 4-phosphate + D-Xylulose 5-phosphate. D-Fructose 6-phosphate + D-Glyceraldehyde 3-phosphate <=> D-Erythrose 4-phosphate + D-Xylulose 5-phosphate (R01067, EC 2.2.1.1). Catalysed by transketolase: J2N69_02355, J2N69_02360, tkt (J2N69_08035), J2N69_31695, J2N69_33000, J2N69_33005.
  D-Glyceraldehyde 3-phosphate + Sedoheptulose 7-phosphate <=> D-Xylulose 5-phosphate + D-Ribose 5-phosphate. Sedoheptulose 7-phosphate + D-Glyceraldehyde 3-phosphate <=> D-Ribose 5-phosphate + D-Xylulose 5-phosphate (R01641, EC 2.2.1.1). Catalysed by transketolase: J2N69_02355, J2N69_02360, tkt, J2N69_31695, J2N69_33000, J2N69_33005.
  D-Ribose 5-phosphate <=> 5-Phospho-alpha-D-ribose 1-diphosphate. ATP + D-Ribose 5-phosphate <=> AMP + 5-Phospho-alpha-D-ribose 1-diphosphate (R01049, EC 2.7.6.1). Catalysed by ribose-phosphate pyrophosphokinase: J2N69_14590.
  D-Ribose 5-phosphate <=> D-Ribulose 5-phosphate (R01056, EC 5.3.1.6). Catalysed by ribose 5-phosphate isomerase B: J2N69_12090.
  D-Glyceraldehyde 3-phosphate + Sedoheptulose 7-phosphate <=> D-Erythrose 4-phosphate + D-Fructose 6-phosphate. Sedoheptulose 7-phosphate + D-Glyceraldehyde 3-phosphate <=> D-Erythrose 4-phosphate + D-Fructose 6-phosphate (R08575, EC 2.2.1.2). Catalysed by transaldolase: tal (J2N69_08040).
  D-Fructose 6-phosphate <=> D-Fructose 1,6-bisphosphate. D-Fructose 1,6-bisphosphate + H2O <=> D-Fructose 6-phosphate + Orthophosphate (R00762, EC 3.1.3.11). Catalysed by fructose-1,6-bisphosphatase II: glpX (J2N69_23755).
  D-Fructose 6-phosphate <=> D-Fructose 1,6-bisphosphate. Diphosphate + D-Fructose 6-phosphate <=> Orthophosphate + D-Fructose 1,6-bisphosphate (R00764, EC 2.7.1.90). Catalysed by ATP-dependent phosphofructokinase / diphosphate-dependent phosphofructokinase: J2N69_01830, J2N69_09125, J2N69_25765.
  NDP-2-amino-4-oxo-2,6-dideoxy-D-galactose <=> NDP-2-amino-2,6-dideoxy-D-galactose (R11433). Catalysed by NDP-hexose 4-ketoreductase: J2N69_24515, J2N69_28820, J2N69_29320.
  L-2-Aminoadipate <=> 2-Oxoadipate. L-2-Aminoadipate + 2-Oxoglutarate <=> 2-Oxoadipate + L-Glutamate (R01939, EC 2.6.1.39). Catalysed by 2-aminoadipate transaminase: J2N69_21125.
  2-Oxoadipate <=> Glutaryl-CoA. 2-Oxoadipate + CoA + NAD+ <=> Glutaryl-CoA + CO2 + NADH + H+ (R01933, EC 1.2.1.-). Catalysed by dihydrolipoyl dehydrogenase: lpdA.
  Glutaryl-CoA <=> Crotonoyl-CoA. Glutaryl-CoA + Electron-transferring flavoprotein <=> Crotonoyl-CoA + Reduced electron-transferring flavoprotein + CO2 (R02488, EC 1.3.8.6). Catalysed by glutaryl-CoA dehydrogenase: J2N69_07030.
  Deacetylcephalosporin C <=> Cephalosporin C. Cephalosporin C + H2O <=> Deacetylcephalosporin C + Acetate (R03062, EC 3.1.1.41). Catalysed by cephalosporin-C deacetylase: J2N69_33660.
  1-Deoxypentalenate <=> Pentalenate. 1-Deoxypentalenate + Reduced ferredoxin + Oxygen <=> Pentalenate + Oxidized ferredoxin + H2O (R10158, EC 1.14.15.11). Catalysed by pentalenic acid synthase: J2N69_29845.
  1-Deoxy-11-oxopentalenate <=> Neopentalenolactone D. 1-Deoxy-11-oxopentalenate + NADPH + H+ + Oxygen <=> Neopentalenolactone D + NADP+ + H2O (R10155, EC 1.14.13.171). Catalysed by pentalenolactone D synthase: J2N69_35820.
  Indole <=> L-Tryptophan. L-Serine + Indole <=> L-Tryptophan + H2O (R00674, EC 4.2.1.20). Catalysed by tryptophan synthase alpha chain: trpA; tryptophan synthase beta chain: trpB; tryptophan synthase beta chain: J2N69_01115.
  L-Arginine <=> L-Citrulline. L-Arginine + H2O <=> L-Citrulline + Ammonia (R00552, EC 3.5.3.6). Catalysed by arginine deiminase: J2N69_28710.
  L-Arginine <=> Agmatine. L-Arginine <=> Agmatine + CO2 (R00566, EC 4.1.1.19). Catalysed by arginine decarboxylase: J2N69_00250; arginine decarboxylase: J2N69_03800.
  Agmatine <=> N-Carbamoylputrescine. Agmatine + H2O <=> N-Carbamoylputrescine + Ammonia (R01416, EC 3.5.3.12). Catalysed by agmatine deiminase: J2N69_10610, J2N69_26380.
  Propanoyl-CoA <=> (S)-Methylmalonyl-CoA. ATP + Propanoyl-CoA + HCO3- <=> ADP + Orthophosphate + (S)-Methylmalonyl-CoA (R01859, EC 6.4.1.3). Catalysed by acetyl-CoA/propionyl-CoA/long-chain acyl-CoA carboxylase, biotin carboxylase, biotin carboxyl carrier protein: J2N69_23175; propionyl-CoA/long-chain acyl-CoA carboxylase carboxyl transferase subunit: J2N69_23195; acyl-CoA carboxylase epsilon subunit: J2N69_23190.
  Prephenate <=> 3-(4-Hydroxyphenyl)pyruvate. Prephenate + NAD+ <=> 3-(4-Hydroxyphenyl)pyruvate + CO2 + NADH + H+ (R01728, EC 1.3.1.12). Catalysed by prephenate dehydrogenase: J2N69_07125.
  Demethylphosphinothricin <=> N-Acetyldemethylphosphinothricin. Demethylphosphinothricin + Acetyl-CoA <=> N-Acetyldemethylphosphinothricin + CoA (R08871, EC 2.3.1.183). Catalysed by phosphinothricin acetyltransferase: J2N69_14995.
  N-Acetylphosphinothricin <=> L-Phosphinothricin. Acetyl-CoA + L-Phosphinothricin <=> CoA + N-Acetylphosphinothricin (R08938, EC 2.3.1.183). Catalysed by phosphinothricin acetyltransferase: J2N69_14995.
  Isocitrate <=> Oxalosuccinate. Isocitrate + NADP+ <=> Oxalosuccinate + NADPH + H+ (R01899, EC 1.1.1.42). Catalysed by isocitrate dehydrogenase: J2N69_05975.
  Oxalosuccinate <=> 2-Oxoglutarate. Oxalosuccinate <=> 2-Oxoglutarate + CO2 (R00268, EC 1.1.1.42). Catalysed by isocitrate dehydrogenase: J2N69_05975.
  (S)-Malate <=> Fumarate. (S)-Malate <=> Fumarate + H2O (R01082, EC 4.2.1.2). Catalysed by fumarate hydratase, class I: J2N69_23740; fumarate hydratase, class II: J2N69_23730.
  alpha-D-Glucose 6-phosphate <=> beta-D-Glucose 6-phosphate (R02739, EC 5.3.1.9). Catalysed by glucose-6-phosphate isomerase: pgi (J2N69_08065).
  beta-D-Glucose 6-phosphate <=> D-Glucono-1,5-lactone 6-phosphate. beta-D-Glucose 6-phosphate + NADP+ <=> D-Glucono-1,5-lactone 6-phosphate + NADPH + H+ (R02736, EC 1.1.1.363, 1.1.1.49). Catalysed by glucose-6-phosphate 1-dehydrogenase: zwf (J2N69_08045).
  D-Glucono-1,5-lactone 6-phosphate <=> 6-Phospho-D-gluconate. D-Glucono-1,5-lactone 6-phosphate + H2O <=> 6-Phospho-D-gluconate (R02035, EC 3.1.1.31). Catalysed by 6-phosphogluconolactonase: pgl (J2N69_08055); 6-phosphogluconolactonase: J2N69_34980.
  6-Phospho-D-gluconate <=> D-Ribulose 5-phosphate. 6-Phospho-D-gluconate + NADP+ <=> D-Ribulose 5-phosphate + CO2 + NADPH + H+ (R01528, EC 1.1.1.44). Catalysed by 6-phosphogluconate dehydrogenase: gnd (J2N69_18585).
  6-Phospho-D-gluconate <=> D-Ribulose 5-phosphate. 6-Phospho-D-gluconate + NAD+ <=> D-Ribulose 5-phosphate + CO2 + NADH + H+ (R10221, EC 1.1.1.343). Catalysed by 6-phosphogluconate dehydrogenase: gnd.
  beta-D-Glucose 6-phosphate <=> D-Glucono-1,5-lactone 6-phosphate. beta-D-Glucose 6-phosphate + NAD+ <=> D-Glucono-1,5-lactone 6-phosphate + NADH + H+ (R10907, EC 1.1.1.363). Catalysed by glucose-6-phosphate 1-dehydrogenase: zwf.
  alpha-D-Glucose 6-phosphate <=> beta-D-Fructose 6-phosphate (R02740, EC 5.3.1.9). Catalysed by glucose-6-phosphate isomerase: pgi.
  alpha-D-Glucose 6-phosphate <=> D-Fructose 6-phosphate (R13199, EC 5.3.1.9). Catalysed by glucose-6-phosphate isomerase: pgi.
  D-Glucose 6-phosphate <=> D-Glucose. ATP + D-Glucose <=> ADP + D-Glucose 6-phosphate (R00299, EC 2.7.1.2). Catalysed by glucokinase: J2N69_04070, J2N69_09160, J2N69_16660, J2N69_30840.
  D-Glucono-1,5-lactone <=> D-Gluconic acid. D-Glucono-1,5-lactone + H2O <=> D-Gluconic acid (R01519, EC 3.1.1.17). Catalysed by gluconolactonase: J2N69_32610.
  D-Gluconic acid <=> 6-Phospho-D-gluconate. ATP + D-Gluconic acid <=> ADP + 6-Phospho-D-gluconate (R01737, EC 2.7.1.12). Catalysed by gluconokinase: J2N69_06625.
  D-Glucose 6-phosphate <=> D-Fructose 6-phosphate (R00771, EC 5.3.1.9). Catalysed by glucose-6-phosphate isomerase: pgi.
  D-Glucose 6-phosphate <=> 1D-myo-Inositol 3-phosphate (R07324, EC 5.5.1.4). Catalysed by myo-inositol-1-phosphate synthase: J2N69_18475, J2N69_32090.
  1D-myo-Inositol 3-phosphate <=> myo-Inositol. 1D-myo-Inositol 3-phosphate + H2O <=> myo-Inositol + Orthophosphate (R01187, EC 3.1.3.25). Catalysed by myo-inositol-1(or 4)-monophosphatase: J2N69_27980.
  myo-Inositol <=> 2,4,6/3,5-Pentahydroxycyclohexanone. myo-Inositol + NAD+ <=> 2,4,6/3,5-Pentahydroxycyclohexanone + NADH + H+ (R01183, EC 1.1.1.18). Catalysed by myo-inositol 2-dehydrogenase / D-chiro-inositol 1-dehydrogenase: J2N69_30815, J2N69_34920.
  Starch <=> D-Glucose 1-phosphate. Starch + Orthophosphate <=> Amylose + D-Glucose 1-phosphate (R02111, EC 2.4.1.1). Catalysed by glycogen phosphorylase: glgP (J2N69_25915); 4-alpha-glucanotransferase: malQ (J2N69_12230).
  Starch <=> Maltose + Dextrin. Starch <=> Dextrin + Maltose (R02112, EC 3.2.1.1). Catalysed by maltose alpha-D-glucosyltransferase / alpha-amylase: treS (J2N69_03495), treS (J2N69_25900).
  Maltodextrin <=> Maltose. Maltodextrin + H2O <=> Maltose (R11262, EC 3.2.1.1). Catalysed by maltose alpha-D-glucosyltransferase / alpha-amylase: treS.
  O-Succinyl-L-homoserine <=> Succinate + L-Cystathionine. O-Succinyl-L-homoserine + L-Cysteine <=> L-Cystathionine + Succinate (R03260, EC 2.5.1.48). Catalysed by cystathionine gamma-synthase: J2N69_23330.
  Succinate <=> Succinyl-CoA. ATP + Succinate + CoA <=> ADP + Orthophosphate + Succinyl-CoA (R00405, EC 6.2.1.5). Catalysed by succinyl-CoA synthetase alpha subunit: sucD (J2N69_22535); succinyl-CoA synthetase beta subunit: sucC (J2N69_22530).
  Succinate <=> Fumarate. Quinone + Succinate <=> Hydroquinone + Fumarate (R02164, EC 1.3.5.1). Catalysed by succinate dehydrogenase flavoprotein subunit: sdhA (J2N69_22805), J2N69_24125, J2N69_33890; succinate dehydrogenase iron-sulfur subunit: J2N69_22800, J2N69_24120, J2N69_33895; succinate dehydrogenase cytochrome b subunit: sdhC (J2N69_22815), J2N69_33885; succinate dehydrogenase membrane anchor subunit: J2N69_22810.
  L-Threonine <=> Glycine. L-Threonine <=> Glycine + Acetaldehyde (R00751, EC 4.1.2.48). Catalysed by threonine aldolase: J2N69_04135.
  L-Threonine <=> 2-Oxobutanoate. L-Threonine <=> 2-Oxobutanoate + Ammonia (R00996, EC 4.3.1.19). Catalysed by threonine dehydratase: ilvA.
  gamma-Carotene <=> Chlorobactene. gamma-Carotene + 2 Acceptor <=> Chlorobactene + 2 Reduced acceptor (R07541, EC 1.3.99.39). Catalysed by carotenoid phi-ring synthase / carotenoid chi-ring synthase: J2N69_03195.
  Penicillin <=> 6-Aminopenicillanate. Penicillin + H2O <=> Carboxylate + 6-Aminopenicillanate (R02170, EC 3.5.1.11). Catalysed by penicillin G amidase: J2N69_14900.
  Penicillin <=> Penicilloic acid. Penicillin + H2O <=> Penicilloic acid (R06363, EC 3.5.2.6). Catalysed by beta-lactamase class A: bla (J2N69_26310), J2N69_34025.
  Fe-coproporphyrin III <=> Coproporphyrin III. Fe-coproporphyrin III + 2 H+ <=> Coproporphyrin III + Fe2+ (R11329, EC 4.99.1.9). Catalysed by protoporphyrin/coproporphyrin ferrochelatase: J2N69_27975.
  Aminofructose 6-phosphate <=> Iminoerythrose 4-phosphate. Aminofructose 6-phosphate + D-Ribose 5-phosphate <=> Iminoerythrose 4-phosphate + Sedoheptulose 7-phosphate (R06590, EC 2.2.1.1). Catalysed by transketolase: J2N69_02355, J2N69_02360, tkt, J2N69_31695, J2N69_33000, J2N69_33005.
  AminoDAHP <=> AminoDHQ. AminoDAHP <=> AminoDHQ + Orthophosphate (R06592). Catalysed by 5-deoxy-5-amino-3-dehydroquinate synthase: J2N69_34190.
  Cadaverine <=> 5-Aminopentanal. Cadaverine + H2O + Oxygen <=> 5-Aminopentanal + Ammonia + Hydrogen peroxide (R06740, EC 1.4.3.21). Catalysed by primary-amine oxidase: J2N69_29650.
  AMP <=> ADP. ATP + AMP <=> 2 ADP (R00127, EC 2.7.4.3). Catalysed by adenylate kinase: J2N69_22130.
  IMP <=> 1-(5'-Phosphoribosyl)-5-formamido-4-imidazolecarboxamide. IMP + H2O <=> 1-(5'-Phosphoribosyl)-5-formamido-4-imidazolecarboxamide (R01127, EC 3.5.4.10). Catalysed by phosphoribosylaminoimidazolecarboxamide formyltransferase / IMP cyclohydrolase: purH (J2N69_22560).
  IMP <=> Xanthosine 5'-phosphate. IMP + NAD+ + H2O <=> Xanthosine 5'-phosphate + NADH + H+ (R01130, EC 1.1.1.205). Catalysed by IMP dehydrogenase: guaB (J2N69_22335), J2N69_22340.
  Xanthosine 5'-phosphate <=> Xanthine. Xanthosine 5'-phosphate + Diphosphate <=> Xanthine + 5-Phospho-alpha-D-ribose 1-diphosphate (R02142, EC 2.4.2.8). Catalysed by hypoxanthine phosphoribosyltransferase: hpt (J2N69_20685).
  Xanthosine 5'-phosphate <=> Xanthosine. Xanthosine 5'-phosphate + H2O <=> Xanthosine + Orthophosphate (R02719, EC 3.1.3.5). Catalysed by 5'-nucleotidase: J2N69_17220; 5'-nucleotidase: J2N69_13005.
  Xanthosine <=> Xanthine. Xanthosine + Orthophosphate <=> Xanthine + alpha-D-Ribose 1-phosphate (R02297, EC 2.4.2.1). Catalysed by purine-nucleoside phosphorylase: J2N69_23140.
  L-Asparagine <=> L-Aspartate. L-Asparagine + H2O <=> L-Aspartate + Ammonia (R00485, EC 3.5.1.1). Catalysed by L-asparaginase: J2N69_04515.
  Sulfate <=> Adenylyl sulfate. ATP + Sulfate <=> Diphosphate + Adenylyl sulfate (R00529, EC 2.7.7.4). Catalysed by sulfate adenylyltransferase subunit 1: J2N69_29750; sulfate adenylyltransferase subunit 2: cysD (J2N69_29755).
  L-Asparagine <=> L-Aspartate. ATP + L-Aspartate + L-Glutamine + H2O <=> AMP + Diphosphate + L-Asparagine + L-Glutamate (R00578, EC 6.3.5.4). Catalysed by asparagine synthase (glutamine-hydrolysing): J2N69_00490, asnB (J2N69_01770), asnB (J2N69_02590), J2N69_14485, asnB (J2N69_28455), asnB (J2N69_31115), J2N69_33320.
  Ethanol <=> Acetaldehyde. Ethanol + NAD+ <=> Acetaldehyde + NADH + H+ (R00754, EC 1.1.1.1). Catalysed by S-(hydroxymethyl)glutathione dehydrogenase / alcohol dehydrogenase: J2N69_06775, J2N69_10175; alcohol dehydrogenase, propanol-preferring: J2N69_34505.
  5-Phosphoribosylamine <=> 5-Phospho-alpha-D-ribose 1-diphosphate. 5-Phosphoribosylamine + Diphosphate + L-Glutamate <=> L-Glutamine + 5-Phospho-alpha-D-ribose 1-diphosphate + H2O (R01072, EC 2.4.2.14). Catalysed by amidophosphoribosyltransferase: purF (J2N69_17640).
  L-Leucine <=> 4-Methyl-2-oxopentanoate. L-Leucine + 2-Oxoglutarate <=> 4-Methyl-2-oxopentanoate + L-Glutamate (R01090, EC 2.6.1.42). Catalysed by branched-chain amino acid aminotransferase: J2N69_05760, J2N69_26350.
  Butanoyl-CoA <=> Crotonoyl-CoA. Butanoyl-CoA + FAD <=> FADH2 + Crotonoyl-CoA (R01175, EC 1.3.8.7). Catalysed by acyl-CoA dehydrogenase: J2N69_02460, J2N69_06680, J2N69_28740, J2N69_34625.
  alpha-D-Glucose <=> beta-D-Glucose (R01602, EC 5.1.3.3). Catalysed by aldose 1-epimerase: J2N69_10605, J2N69_19575, J2N69_31545.
  beta-D-Glucose <=> beta-D-Glucose 6-phosphate. ATP + beta-D-Glucose <=> ADP + beta-D-Glucose 6-phosphate (R01600, EC 2.7.1.2). Catalysed by glucokinase: J2N69_04070, J2N69_09160, J2N69_16660, J2N69_30840.
  beta-D-Glucose <=> beta-D-Glucose 6-phosphate. Polyphosphate + beta-D-Glucose <=> Polyphosphate + beta-D-Glucose 6-phosphate (R02187, EC 2.7.1.63). Catalysed by polyphosphate glucokinase: J2N69_23790.
  Apo-[acyl-carrier protein] <=> Acyl-carrier protein. CoA + Apo-[acyl-carrier protein] <=> Adenosine 3',5'-bisphosphate + Acyl-carrier protein (R01625, EC 2.7.8.7). Catalysed by holo-[acyl-carrier protein] synthase: J2N69_22210.
  alpha-D-Glucose <=> alpha-D-Glucose 6-phosphate. ATP + alpha-D-Glucose <=> ADP + alpha-D-Glucose 6-phosphate (R01786, EC 2.7.1.2). Catalysed by glucokinase: J2N69_04070, J2N69_09160, J2N69_16660, J2N69_30840.
  (S)-3-Hydroxybutanoyl-CoA <=> Acetoacetyl-CoA. (S)-3-Hydroxybutanoyl-CoA + NAD+ <=> Acetoacetyl-CoA + NADH + H+ (R01975, EC 1.1.1.35). Catalysed by 3-hydroxyacyl-CoA dehydrogenase / enoyl-CoA hydratase / 3-hydroxybutyryl-CoA epimerase: J2N69_32675.
  alpha-D-Glucose <=> alpha-D-Glucose 6-phosphate. Polyphosphate + alpha-D-Glucose <=> Polyphosphate + alpha-D-Glucose 6-phosphate (R02189, EC 2.7.1.63). Catalysed by polyphosphate glucokinase: J2N69_23790.
  N-Acetylornithine <=> N-Acetyl-L-glutamate 5-semialdehyde. N-Acetylornithine + 2-Oxoglutarate <=> N-Acetyl-L-glutamate 5-semialdehyde + L-Glutamate (R02283, EC 2.6.1.11). Catalysed by acetylornithine/N-succinyldiaminopimelate aminotransferase: J2N69_05940.
  Prunasin <=> Mandelonitrile. Prunasin + H2O <=> Mandelonitrile + D-Glucose (R02558, EC 3.2.1.21). Catalysed by beta-glucosidase: J2N69_31505, bglX; beta-glucosidase: J2N69_11505, J2N69_12720.
  Long-chain alcohol <=> Wax ester. Long-chain acyl-CoA + Long-chain alcohol <=> CoA + Wax ester (R13459, EC 2.3.1.75). Catalysed by wax synthase / diacylglycerol O-acyltransferase: J2N69_00810, J2N69_00825, J2N69_35760.
  Prunasin <=> Amygdalin. Prunasin + D-Glucose <=> Amygdalin + H2O (R02985, EC 3.2.1.21). Catalysed by beta-glucosidase: J2N69_31505, bglX; beta-glucosidase: J2N69_11505, J2N69_12720.
  (S)-3-Hydroxybutanoyl-CoA <=> Crotonoyl-CoA. (S)-3-Hydroxybutanoyl-CoA <=> Crotonoyl-CoA + H2O (R03026, EC 4.2.1.17). Catalysed by enoyl-CoA hydratase: J2N69_25980; 3-hydroxyacyl-CoA dehydrogenase / enoyl-CoA hydratase / 3-hydroxybutyryl-CoA epimerase: J2N69_32675.
  (S)-2-Methylbutanoyl-CoA <=> 2-Methylbut-2-enoyl-CoA. (S)-2-Methylbutanoyl-CoA + Acceptor <=> 2-Methylbut-2-enoyl-CoA + Reduced acceptor (R03172, EC 1.3.8.5, 1.3.8.7). Catalysed by acyl-CoA dehydrogenase: J2N69_02460, J2N69_06680, J2N69_28740, J2N69_34625; short-chain 2-methylacyl-CoA dehydrogenase: J2N69_12635.
  Links (S)-2-Methylbutanoyl-CoA and CoA. (S)-2-Methylbutanoyl-CoA + Enzyme N6-(dihydrolipoyl)lysine <=> CoA + [Dihydrolipoyllysine-residue (2-methylpropanoyl)transferase] S-(2-methylbutanoyl)dihydrolipoyllysine (R03174, EC 2.3.1.168). Catalysed by 2-oxoisovalerate dehydrogenase E2 component (dihydrolipoyl transacylase): J2N69_19155, J2N69_19220.
  (S,S)-Butane-2,3-diol <=> (S)-Acetoin. (S,S)-Butane-2,3-diol + NAD+ <=> (S)-Acetoin + NADH + H+ (R03707, EC 1.1.1.76). Catalysed by meso-butanediol dehydrogenase / (S,S)-butanediol dehydrogenase / diacetyl reductase: J2N69_03620.
  5-Phosphoribosylamine <=> 5'-Phosphoribosylglycinamide. ATP + 5-Phosphoribosylamine + Glycine <=> ADP + Orthophosphate + 5'-Phosphoribosylglycinamide (R04144, EC 6.3.4.13). Catalysed by phosphoribosylamine---glycine ligase: purD (J2N69_17740).
  5'-Phosphoribosylglycinamide <=> 5'-Phosphoribosyl-N-formylglycinamide. 10-Formyltetrahydrofolate + 5'-Phosphoribosylglycinamide <=> Tetrahydrofolate + 5'-Phosphoribosyl-N-formylglycinamide (R04325, EC 2.1.2.2). Catalysed by phosphoribosylglycinamide formyltransferase 1: purN (J2N69_22555).
  5'-Phosphoribosyl-N-formylglycinamide <=> 2-(Formamido)-N1-(5'-phosphoribosyl)acetamidine. ATP + 5'-Phosphoribosyl-N-formylglycinamide + L-Glutamine + H2O <=> ADP + Orthophosphate + 2-(Formamido)-N1-(5'-phosphoribosyl)acetamidine + L-Glutamate (R04463, EC 6.3.5.3). Catalysed by phosphoribosylformylglycinamidine synthase subunit PurS: purS (J2N69_17680); phosphoribosylformylglycinamidine synthase subunit PurQ / glutaminase: purQ; phosphoribosylformylglycinamidine synthase subunit PurL: purL (J2N69_17670).
  2-(Formamido)-N1-(5'-phosphoribosyl)acetamidine <=> Aminoimidazole ribotide. ATP + 2-(Formamido)-N1-(5'-phosphoribosyl)acetamidine <=> ADP + Orthophosphate + Aminoimidazole ribotide (R04208, EC 6.3.3.1). Catalysed by phosphoribosylformylglycinamidine cyclo-ligase: purM (J2N69_17635).
  Aminoimidazole ribotide <=> 5-Carboxyamino-1-(5-phospho-D-ribosyl)imidazole. ATP + Aminoimidazole ribotide + HCO3- <=> ADP + Orthophosphate + 5-Carboxyamino-1-(5-phospho-D-ribosyl)imidazole (R07404, EC 6.3.4.18). Catalysed by 5-(carboxyamino)imidazole ribonucleotide synthase: J2N69_14175.
  5-Carboxyamino-1-(5-phospho-D-ribosyl)imidazole <=> 1-(5-Phospho-D-ribosyl)-5-amino-4-imidazolecarboxylate (R07405, EC 5.4.99.18). Catalysed by 5-(carboxyamino)imidazole ribonucleotide mutase: purE (J2N69_14170).
  1-(5-Phospho-D-ribosyl)-5-amino-4-imidazolecarboxylate <=> 1-(5'-Phosphoribosyl)-5-amino-4-(N-succinocarboxamide)-imidazole. ATP + 1-(5-Phospho-D-ribosyl)-5-amino-4-imidazolecarboxylate + L-Aspartate <=> ADP + Orthophosphate + 1-(5'-Phosphoribosyl)-5-amino-4-(N-succinocarboxamide)-imidazole (R04591, EC 6.3.2.6). Catalysed by phosphoribosylaminoimidazole-succinocarboxamide synthase: J2N69_17725.
  1-(5'-Phosphoribosyl)-5-amino-4-(N-succinocarboxamide)-imidazole <=> 1-(5'-Phosphoribosyl)-5-amino-4-imidazolecarboxamide. 1-(5'-Phosphoribosyl)-5-amino-4-(N-succinocarboxamide)-imidazole <=> Fumarate + 1-(5'-Phosphoribosyl)-5-amino-4-imidazolecarboxamide (R04559, EC 4.3.2.2). Catalysed by adenylosuccinate lyase: purB (J2N69_02085).
  1-(5'-Phosphoribosyl)-5-amino-4-imidazolecarboxamide <=> 1-(5'-Phosphoribosyl)-5-formamido-4-imidazolecarboxamide. 10-Formyltetrahydrofolate + 1-(5'-Phosphoribosyl)-5-amino-4-imidazolecarboxamide <=> Tetrahydrofolate + 1-(5'-Phosphoribosyl)-5-formamido-4-imidazolecarboxamide (R04560, EC 2.1.2.3). Catalysed by phosphoribosylaminoimidazolecarboxamide formyltransferase / IMP cyclohydrolase: purH.
  (2S,3S)-3-Hydroxy-2-methylbutanoyl-CoA <=> 2-Methylacetoacetyl-CoA. (2S,3S)-3-Hydroxy-2-methylbutanoyl-CoA + NAD+ <=> 2-Methylacetoacetyl-CoA + NADH + H+ (R04203, EC 1.1.1.35). Catalysed by 3-hydroxyacyl-CoA dehydrogenase / enoyl-CoA hydratase / 3-hydroxybutyryl-CoA epimerase: J2N69_32675.
  (2S,3S)-3-Hydroxy-2-methylbutanoyl-CoA <=> 2-Methylbut-2-enoyl-CoA. (2S,3S)-3-Hydroxy-2-methylbutanoyl-CoA <=> 2-Methylbut-2-enoyl-CoA + H2O (R04204, EC 4.2.1.17). Catalysed by enoyl-CoA hydratase: J2N69_25980; 3-hydroxyacyl-CoA dehydrogenase / enoyl-CoA hydratase / 3-hydroxybutyryl-CoA epimerase: J2N69_32675.
  2-Octaprenyl-6-methoxy-1,4-benzoquinone <=> 2-Octaprenyl-3-methyl-6-methoxy-1,4-benzoquinone. 2-Octaprenyl-6-methoxy-1,4-benzoquinone + S-Adenosyl-L-methionine <=> 2-Octaprenyl-3-methyl-6-methoxy-1,4-benzoquinone + S-Adenosyl-L-homocysteine (R04990). Catalysed by demethylmenaquinone methyltransferase / 2-methoxy-6-polyprenyl-1,4-benzoquinol methylase: J2N69_21560.
  Diplopterol <=> Squalene. Squalene + H2O <=> Diplopterol (R07323, EC 4.2.1.129). Catalysed by squalene-hopene/tetraprenyl-beta-curcumene cyclase: shc (J2N69_32850).
  Butanoyl-CoA <=> Crotonoyl-CoA. Butanoyl-CoA + NADP+ <=> Crotonoyl-CoA + NADPH + H+ (R09738, EC 1.3.1.86). Catalysed by crotonyl-CoA reductase: ccrA (J2N69_31310).
  meso-2,3-Butanediol <=> (R)-Acetoin. meso-2,3-Butanediol + NAD+ <=> (R)-Acetoin + NADH + H+ (R10505, EC 1.1.1.-). Catalysed by meso-butanediol dehydrogenase / (S,S)-butanediol dehydrogenase / diacetyl reductase: J2N69_03620.
  Very-long-chain acyl-CoA <=> Very-long-chain alpha-carboxyacyl-CoA. ATP + Very-long-chain acyl-CoA + HCO3- <=> ADP + Orthophosphate + Very-long-chain alpha-carboxyacyl-CoA (R13256, EC 6.4.1.-). Catalysed by acetyl-CoA/propionyl-CoA/long-chain acyl-CoA carboxylase, biotin carboxylase, biotin carboxyl carrier protein: J2N69_23175; propionyl-CoA/long-chain acyl-CoA carboxylase carboxyl transferase subunit: J2N69_23195; acyl-CoA carboxylase epsilon subunit: J2N69_23190.
  Bilirubin <=> Biliverdin. Bilirubin + Oxidised coenzyme F420-(gamma-Glu)n <=> Biliverdin + Reduced coenzyme F420-(gamma-Glu)n (R12481, EC 1.3.98.-). Catalysed by F420H(2)-dependent biliverdin reductase: J2N69_19535.
  Links Very-long-chain acyl-[acyl-carrier protein] and Very-long-chain trans-2-enoyl-[acyl-carrier protein]. Very-long-chain acyl-[acyl-carrier protein] + NAD+ <=> Very-long-chain trans-2-enoyl-[acyl-carrier protein] + NADH + H+ (R13265, EC 1.3.1.118). Catalysed by meromycolic acid enoyl-[acyl-carrier protein] reductase: fabI.
  UDP-glucose <=> D-Glucose 1-phosphate. UTP + D-Glucose 1-phosphate <=> Diphosphate + UDP-glucose (R00289, EC 2.7.7.9). Catalysed by UTP--glucose-1-phosphate uridylyltransferase: galU (J2N69_14890).
  D-Fructose <=> D-Fructose 6-phosphate. ATP + D-Fructose <=> ADP + D-Fructose 6-phosphate (R00760, EC 2.7.1.4). Catalysed by fructokinase: J2N69_08140.
  Sucrose <=> D-Fructose. Sucrose + H2O <=> D-Fructose + D-Glucose (R00801, EC 3.2.1.20). Catalysed by alpha-glucosidase: J2N69_04960, J2N69_09670.
  UDP-glucose <=> alpha,alpha'-Trehalose 6-phosphate. UDP-glucose + alpha-D-Glucose 6-phosphate <=> UDP + alpha,alpha'-Trehalose 6-phosphate (R02737, EC 2.4.1.15). Catalysed by trehalose 6-phosphate synthase: J2N69_16630.
  alpha,alpha'-Trehalose 6-phosphate <=> alpha,alpha-Trehalose. alpha,alpha'-Trehalose 6-phosphate + H2O <=> alpha,alpha-Trehalose + Orthophosphate (R02778, EC 3.1.3.12). Catalysed by trehalose 6-phosphate phosphatase: otsB (J2N69_16635).
  (S)-3-Methyl-2-oxopentanoic acid + Enzyme N6-(lipoyl)lysine <=> [Dihydrolipoyllysine-residue (2-methylpropanoyl)transferase] S-(2-methylbutanoyl)dihydrolipoyllysine + CO2 (R04225, EC 1.2.4.4). Catalysed by 2-oxoisovalerate dehydrogenase E1 component subunit alpha: pdhA (J2N69_19145), pdhA (J2N69_19210); 2-oxoisovalerate dehydrogenase E1 component subunit beta: J2N69_19150, J2N69_19215.
  Prephytoene diphosphate <=> all-trans-Phytoene + Diphosphate (R07270, EC 2.5.1.32). Catalysed by 15-cis-phytoene synthase: J2N69_03185, hpnD.
  Enzyme N6-(dihydrolipoyl)lysine + NAD+ <=> Enzyme N6-(lipoyl)lysine + NADH + H+ (R07618, EC 1.8.1.4). Catalysed by dihydrolipoyl dehydrogenase: lpdA.
  Long-chain acyl-[acyl-carrier protein] + NAD+ <=> Long-chain trans-2-enoyl-[acyl-carrier protein] + NADH + H+ (R13261, EC 1.3.1.118). Catalysed by meromycolic acid enoyl-[acyl-carrier protein] reductase: fabI.

Other genes on the map
  ppdK (J2N69_11015): pyruvate, phosphate dikinase [K01006; EC 2.7.9.1]
  J2N69_28790: lysine N(6)-hydroxylase/L-ornithine N(5)-oxygenase family protein [K10531; EC 1.14.13.195, 1.14.13.196]
  J2N69_34375: lysine N(6)-hydroxylase/L-ornithine N(5)-oxygenase family protein [K10531; EC 1.14.13.195, 1.14.13.196]

The pathway described above: Biosynthesis of secondary metabolites - Streptomyces huasconensis
KEGG pathway shk01110

Modules complete in this genome
  Valine/isoleucine biosynthesis, pyruvate => valine / 2-oxobutanoate => isoleucine (M00019)
  Riboflavin biosynthesis, plants and bacteria, GTP => riboflavin/FMN/FAD (M00125)
  C10-C20 isoprenoid biosynthesis, bacteria (M00364)
  C10-C20 isoprenoid biosynthesis, archaea (M00365)
  Histidine biosynthesis, PRPP => histidine (M00026)
  Pantothenate biosynthesis, valine/L-aspartate => pantothenate (M00119)
  Threonine biosynthesis, aspartate => homoserine => threonine (M00018)
  C5 isoprenoid biosynthesis, non-mevalonate pathway (M00096)
  Lycopene biosynthesis, geranylgeranyl-PP => lycopene (M00097)
  Leucine biosynthesis, 2-oxoisovalerate => 2-oxoisocaproate (M00432)
  Siroheme biosynthesis, glutamyl-tRNA => siroheme (M00846)
  Pentalenolactone biosynthesis, farnesyl-PP => pentalenolactone (M00819)
  Ornithine-ammonia cycle (M00978)
